Glycerophospholipid metabolism in Flavobacterium johnsoniae (strain ATCC 17061 / DSM 2064 / UW101)
Subsystem of Path2Models BMID000000140637, a genome-scale metabolic model of Flavobacterium johnsoniae (strain ATCC 17061 / DSM 2064 / UW101). It holds 19 reactions and 20 genes.
The model assigns no subsystems; reactions are grouped by the KEGG pathway of their KEGG reaction, so a group may be only a fragment of its pathway. Arrows are two-way because the pipeline did not curate directions.

- H(+) + CMP + 3-sn-phosphatidyl-L-serine <=> a CDP-diacylglycerol + L-serine in the intracellular. CDP-diacylglycerol:L-serine 3-phosphatidyltransferase (EC 2.7.8.8), encoded by FJOH_RS01535. KEGG R01800.
- H(+) + diphosphate(3-) + a CDP-diacylglycerol <=> H(+) + a 1,2-diacylglycerol-3-phosphate + CTP(3-) in the intracellular. CTP:phosphatidate cytidyltransferase (EC 2.7.7.41), encoded by FJOH_RS13475. KEGG R01799.
- a 1,2-diacylglycerol-3-phosphate + CoA <=> 1-acyl-sn-glycerol 3-phosphate + acyl-CoA in the intracellular. acyl-CoA:1-acyl-sn-glycerol-3-phosphate 2-O-acyltransferase (EC 2.3.1.51), encoded by FJOH_RS05055 or FJOH_RS05160. KEGG R02241.
- H(+) + a 1,2-diacylglycerol-3-phosphate + ADP <=> ATP + 1,2-diacyl-sn-glycerol in the intracellular. ATP:1,2-diacylglycerol 3-phosphotransferase (EC 2.7.1.107), encoded by FJOH_RS11030 or FJOH_RS23070 or MetaCyc_GIXN_1900_MONOMER or MetaCyc_GIXN_2170_MONOMER or MetaCyc_GIXN_3119_MONOMER or MetaCyc_GIXN_4535_MONOMER. KEGG R02240.
- 1,2-diacyl-sn-glycerol + phosphate <=> a 1,2-diacylglycerol-3-phosphate + H2O in the intracellular. 1,2-diacyl-sn-glycerol 3-phosphate phosphohydrolase (EC 3.1.3.4, 3.1.3.81), encoded by FJOH_RS11030 or FJOH_RS23070. KEGG R02239.
- H(+) + a 1,2-diacylglycerol-3-phosphate + CDP <=> 1,2-diacyl-sn-glycerol + CTP(3-) in the intracellular. CTP:1,2-diacyl-sn-glycerol 3-phosphotransferase (EC 2.7.1.174), encoded by FJOH_RS11030 or FJOH_RS23070. KEGG R09944.
- ethanolamine + 3-sn-phosphatidyl-L-serine <=> sn-glycero-3-phosphoethanolamine zwitterion + L-serine in the intracellular. L-1-phosphatidylethanolamine:L-serine phosphatidyltransferase (EC 2.7.8.29), encoded by FJOH_RS13470 or FJOH_RS21235. KEGG R07376.
- H2O + sn-glycero-3-phosphoethanolamine zwitterion <=> H(+) + ethanolamine + sn-glycerol 3-phosphate(2-) in the intracellular. sn-Glycero-3-phosphoethanolamine glycerophosphohydrolase (EC 3.1.4.2, 3.1.4.46), encoded by FJOH_RS07255 or FJOH_RS18205. KEGG R01470.
- H(+) + NADH(2-) + glycerone phosphate <=> sn-glycerol 3-phosphate(2-) + NAD(+) in the intracellular. sn-Glycerol-3-phosphate:NAD+ 2-oxidoreductase (EC 1.1.1.261, 1.1.1.8, 1.1.1.94), encoded by FJOH_RS03985. KEGG R00842.
- H(+) + NADPH + glycerone phosphate <=> NADP(+) + sn-glycerol 3-phosphate(2-) in the intracellular. sn-Glycerol-3-phosphate:NADP+ 2-oxidoreductase (EC 1.1.1.261, 1.1.1.94), encoded by FJOH_RS03985. KEGG R00844.
- H(+) + sn-glycerol 3-phosphate(2-) + FAD <=> H(+) + FADH2 + glycerone phosphate in the intracellular. sn-Glycerol-3-phosphate:(acceptor) 2-oxidoreductase (EC 1.1.5.3, 1.1.99.5), encoded by FJOH_RS25240. KEGG R00848.
- H2O + L-alpha-glycerophosphocholine <=> H(+) + sn-glycerol 3-phosphate(2-) + choline in the intracellular. sn-Glycero-3-phosphocholine glycerophosphohydrolase (EC 3.1.4.2, 3.1.4.46), encoded by FJOH_RS07255 or FJOH_RS18205. KEGG R01030.
- H2O + sn-glycero-3-phosphoethanolamine zwitterion <=> H(+) + fatty acid anion + 1-acyl-sn-glycero-3-phosphoethanolamine in the intracellular. Phosphatidylethanolamine 2-acylhydrolase (EC 3.1.1.4), encoded by FJOH_RS23790. KEGG R02053.
- H(+) + 2-acylglycerophosphocholine + fatty acid anion <=> H(+) + a 1,2-diacyl-sn-glycero-3-phosphocholine + H2O in the intracellular. Phosphatidylcholine 1-acylhydrolase (EC 3.1.1.32), encoded by FJOH_RS23790. KEGG R01314, R01316.
- H(+) + fatty acid anion + 1-acylglycerophosphocholine <=> H(+) + a 1,2-diacyl-sn-glycero-3-phosphocholine + H2O in the intracellular. Phosphatidylcholine 2-acylhydrolase (EC 3.1.1.4), encoded by FJOH_RS23790. KEGG R01313, R01315.
- H2O + 3-sn-phosphatidyl-L-serine <=> 2-acyl-sn-glycero-3-phosphoserine + fatty acid anion in the intracellular. Phosphatidylserine 1-acylhydrolase (EC 3.1.1.32), encoded by FJOH_RS23790. KEGG R04034.
- H2O + sn-glycero-3-phosphoethanolamine zwitterion <=> H(+) + fatty acid anion + 2-acyl-sn-glycero-3-phosphoethanolamine in the intracellular. Phosphatidylethanolamine 1-acylhydrolase (EC 3.1.1.32), encoded by FJOH_RS23790. KEGG R02054.
- H(+) + 3-sn-phosphatidyl-L-serine <=> CO(2) + sn-glycero-3-phosphoethanolamine zwitterion in the intracellular. Phsophatidyl-L-serine carboxy-lyase (EC 4.1.1.65), encoded by FJOH_RS13470 or FJOH_RS21235 or MetaCyc_GIXN_4173_MONOMER or MetaCyc_GIXN_2654_MONOMER. KEGG R02055.
- diphosphate(3-) + sn-3-O-(geranylgeranyl)glycerol 1-phosphate(2-) <=> sn-glycerol 1-phosphate(2-) + Geranylgeranyl diphosphate in the intracellular. Geranylgeranyl diphosphate:sn-glyceryl phosphate geranylgeranyltransferase (EC 2.5.1.41), encoded by MetaCyc_GIXN_3020_MONOMER. KEGG R04158.

Genes: FJOH_RS01535, FJOH_RS05055, FJOH_RS05160, FJOH_RS11030, FJOH_RS23070, MetaCyc_GIXN_1900_MONOMER, MetaCyc_GIXN_2170_MONOMER, MetaCyc_GIXN_3119_MONOMER, MetaCyc_GIXN_4535_MONOMER, FJOH_RS23790, FJOH_RS07255, FJOH_RS18205, FJOH_RS03985, FJOH_RS25240, FJOH_RS13475, FJOH_RS13470, FJOH_RS21235, MetaCyc_GIXN_4173_MONOMER, MetaCyc_GIXN_2654_MONOMER, MetaCyc_GIXN_3020_MONOMER